One subsystem of model_Cauris2020 (icakin/Candidas), a genome-scale metabolic model of an organism or community that the file does not name: 352 reactions.

Boundary reactions, extracellular, leaves the system: C00124_D-Galactose; C00214_Thymidine; C01217_5,6,7,8-Tetrahydromethanopterin; C00881_Deoxycytidine; C02341_trans-Aconitate; C00455_Nicotinamide D-ribonucleotide; C00219_Arachidonate; C00865_Phospholipid; C03454_1-Alkenyl-2-acylglycerol; C00750_Spermine; C01753_beta-Sitosterol; C00797_Ethylamine; C00082_L-Tyrosine; C01327_Hydrochloric acid; C00104_IDP; C00134_Putrescine; C00024_Acetyl-CoA; C04377_5,10-Methylenetetrahydromethanopterin; C00718_Amylose; C00010_CoA; C05966_15(S)-HPETE; C00008_ADP; C04317_1-Organyl-2-lyso-sn-glycero-3-phosphocholine; C00954_Indole-3-acetate; C11554_1-Phosphatidyl-1D-myo-inositol 3,4-bisphosphate; C00132_Methanol; C00003_NAD+; C00015_UDP; C14819_Fe3+; C00492_Raffinose; C00387_Guanosine; C20190_P1,P6-Bis(5'-adenosyl)hexaphosphate; C00828_Menaquinone; C03885_3-Nonaprenyl-4-hydroxybenzoate; M8423_Histidine residue; C00140_N-Acetyl-D-glucosamine; C01762_Xanthosine; C05684_Selenite; C01419_Cys-Gly; C00247_L-Sorbose; C06186_Arbutin; M8424_Pyrydoxal phosphate residue; C00116_Glycerol; C03892_Phosphatidylglycerophosphate; C11557_1-Phosphatidyl-1D-myo-inositol 5-phosphate; C00143_5,10-Methylenetetrahydrofolate; C00148_L-Proline; C12126_Dihydroceramide; C00054_Adenosine 3',5'-bisphosphate; C00127_Glutathione disulfide; C01277_1-Phosphatidyl-1D-myo-inositol 4-phosphate; C05528_3-Sulfopyruvate; C00221_beta-D-Glucose; C00458_dCTP; C00473_Retinol; C06423_Octanoic acid; C00469_Ethanol; C00627_Pyridoxine phosphate; C00647_Pyridoxamine phosphate; C04115_4-Carboxy-4-hydroxy-2-oxoadipate; C11887_Abietal; C06254_Lysophospholipid; C00315_Spermidine; C00310_D-Xylulose; C00363_dTDP; C00704_O2.-; C05212_1-Radyl-2-acyl-sn-glycero-3-phosphocholine; C06197_P1,P3-Bis(5'-adenosyl) triphosphate; C00195_N-Acylsphingosine; C00253_Nicotinate; C00364_dTMP; C00256_(R)-Lactate; C00422_Triacylglycerol; C01132_N-Acetyl-D-galactosamine; C00086_Urea; C00036_Oxaloacetate; C19084_(4S)-7-Hydroxy-4-isopropenyl-7-methyl-2-oxo-oxepanone; C12270_N-Acetylaspartylglutamate; C03968_1-Alkyl-sn-glycero-3-phosphate; C07086_Phenylacetic acid; C00329_D-Glucosamine; C00149_(S)-Malate; C04146_all-trans-Octaprenyl diphosphate; C01260_P1,P4-Bis(5'-adenosyl)tetraphosphate; C00026_2-Oxoglutarate; C04230_1-Acyl-sn-glycero-3-phosphocholine; C00559_Deoxyadenosine; C00021_S-Adenosyl-L-homocysteine; C00407_L-Isoleucine; C07649_5-FU; C00369_Starch; C00051_Glutathione; C00208_Maltose; C00270_N-Acetylneuraminate; C00330_Deoxyguanosine; C00157_Phosphatidylcholine; C00216_D-Arabinose; C04911_D-Galactosyl-N-acetyl-D-galactosaminyl-(N-acetylneuraminyl)-D-galactosyl-D-glucosylceramide; C00152_L-Asparagine; C04489_5-Methyltetrahydropteroyltri-L-glutamate; C14818_Fe2+; C00063_CTP; C00181_D-Xylose; C00499_Allantoate; C00022_Pyruvate; C00681_1-Acyl-sn-glycerol 3-phosphate; C00055_CMP; C00114_Choline; C01054_(S)-2,3-Epoxysqualene; C00068_Thiamin diphosphate; C00460_dUTP; C04637_1-Phosphatidyl-D-myo-inositol 4,5-bisphosphate; C06620_dTDP-3,4-dioxo-2,6-dideoxy-D-glucose; C05356_5(S)-HPETE; C03715_O-Alkylglycerone phosphate; C05847_all-trans-Polyprenyl diphosphate; C02191_Protoporphyrin; C02348_(R)(-)-Allantoin; C00123_L-Leucine; C06473_2-Keto-D-gluconic acid; C00568_4-Aminobenzoate; C03619_Methyl beta-D-galactoside; C00064_L-Glutamine; C00122_Fumarate; C04737_alpha-D-Galactosyl-(1->4)-beta-D-galactosyl-(1->4)-beta-D-glucosyl-(1<->1)-ceramide; C00020_AMP; C05697_Selenate; C00526_Deoxyuridine; C00025_L-Glutamate; C00242_Guanine; C00378_Thiamine; C04549_1-Phosphatidyl-1D-myo-inositol 3-phosphate; C00119_5-Phospho-alpha-D-ribose 1-diphosphate; C00183_L-Valine; C04145_all-trans-Nonaprenyl diphosphate; C03372_Acylglycerone phosphate; C00188_L-Threonine; C00462_Halide; C00158_Citrate; C00245_Taurine; C16487_Hydrofluoric acid; C00655_Xanthosine 5'-phosphate; C00376_Retinal; C05973_2-Acyl-sn-glycero-3-phosphoethanolamine; C01230_all-trans-Hexaprenyl diphosphate; C00244_Nitrate; C00712_(9Z)-Octadecenoic acid; C04233_2-Acyl-sn-glycero-3-phosphocholine; C05361_Hydrazine; C00187_Cholesterol.

Boundary reactions, extracellular, leaves the system: C00212_Adenosine; C01451_Salicin; C05662_Homoisocitrate; C00153_Nicotinamide; C17349_Guanidine; C00096_GDP-mannose; C08813_Brassicasterol; C01081_Thiamin monophosphate; C04730_GM3; C01672_Cadaverine; C00309_D-Ribulose; C00192_Hydroxylamine; C01674_Chitobiose; C04672_(9Z,15Z)-(13S)-12,13-Epoxyoctadeca-9,11,15-trienoic acid; C03150_Nicotinamide-beta-riboside; C00029_UDP-glucose; C00249_Hexadecanoic acid; C00053_3'-Phosphoadenylyl sulfate; C02059_Phylloquinone; C00294_Inosine; C00506_L-Cysteate; C11537_(2R)-3-Sulfolactate; C00184_Glycerone; C00032_Heme; C05442_Stigmasterol; C00299_Uridine; C00079_L-Phenylalanine; C03483_Adenosine tetraphosphate; C00958_Plasmenylcholine; C04144_Tetrahydropteroyltri-L-glutamate; C00379_Xylitol; C00074_Phosphoenolpyruvate; C00112_CDP; C03272_Globoside; C00002_ATP; C00353_Geranylgeranyl diphosphate; C01262_beta-Alanyl-N(pi)-methyl-L-histidine; C00159_D-Mannose; C05848_4-Hydroxy-3-polyprenylbenzoate; C00121_D-Ribose; C00049_L-Aspartate; C16502_Farnesoic acid; C00016_FAD; C11038_2'-Deoxy-5-hydroxymethylcytidine-5'-diphosphate; C00341_Geranyl diphosphate; C11930_dTDP-2,6-dideoxy-D-glycero-hex-2-enos-4-ulose; C00062_L-Arginine; C00065_L-Serine; C00266_Glycolaldehyde; C04756_O-1-Alk-1-enyl-2-acyl-sn-glycero-3-phosphoethanolamine; C02431_L-Rhamnofuranose; C00234_10-Formyltetrahydrofolate; C00534_Pyridoxamine; C15782_Delta7-Avenasterol; C00386_Carnosine; C00344_Phosphatidylglycerol; C00243_Lactose; C00177_Cyanide ion; C01694_Ergosterol; C00515_D-Ornithine; C01885_1-Acylglycerol; C00250_Pyridoxal; C06427_(9Z,12Z,15Z)-Octadecatrienoic acid; C04927_N-Acetylneuraminyl-D-galactosyl-N-acetyl-D-galactosaminyl-(N-acetylneuraminyl)-D-galactosyl-D-glucosylceramide; C00381_Dolichol; C04884_N-Acetyl-D-galactosaminyl-(N-acetylneuraminyl)-D-galactosyl-D-glucosylceramide; C00491_L-Cystine; C00019_S-Adenosyl-L-methionine; C00239_dCMP; C00459_dTTP; C03479_Folinic acid; C00081_ITP; C03428_Presqualene diphosphate; C00550_Sphingomyelin; C00440_5-Methyltetrahydrofolate; C01697_Galactitol; C00089_Sucrose; C00705_dCDP; C00257_D-Gluconic acid; C00525_D-Tryptophan; C13425_3-Hexaprenyl-4-hydroxybenzoate; C00791_Creatinine; C01801_Deoxyribose; C00641_1,2-Diacyl-sn-glycerol; C00147_Adenine; C05980_Cardiolipin; C01290_Lactosylceramide; C06424_Tetradecanoic acid; C05981_Phosphatidylinositol-3,4,5-trisphosphate; C04058_Bis(5'-adenosyl) pentaphosphate; C05809_3-Octaprenyl-4-hydroxybenzoate; C00311_Isocitrate; C00864_Pantothenate; C00751_Squalene; C00037_Glycine; C00255_Riboflavin; C00035_GDP; C03313_Phylloquinol; C00314_Pyridoxine; C00088_Nitrite; C05983_Propionyladenylate; C00475_Cytidine; C01241_Phosphatidyl-N-methylethanolamine; C00365_dUMP; C00300_Creatine; C00267_alpha-D-Glucose; C00474_Ribitol; C04002_(Z)-But-1-ene-1,2,4-tricarboxylate; C00013_Diphosphate; C00318_L-Carnitine; C00144_GMP; C00262_Hypoxanthine; C02686_Galactosylceramide; C00380_Cytosine; C04712_(7R)-7-(5-Carboxy-5-oxopentanoyl)aminocephalosporinate; C00415_Dihydrofolate; C02960_Ceramide 1-phosphate; C00669_gamma-L-Glutamyl-L-cysteine; C00072_Ascorbate; C00178_Thymine; C00296_Quinate; C05512_Deoxyinosine; C04248_6-(alpha-D-Glucosaminyl)-1-phosphatidyl-1D-myo-inositol; C00077_L-Ornithine; C01189_Lathosterol; C04438_1-Acyl-sn-glycero-3-phosphoethanolamine; C04598_2-Acetyl-1-alkyl-sn-glycero-3-phosphocholine; C00018_Pyridoxal phosphate; C04501_N-Acetyl-alpha-D-glucosamine 1-phosphate; C11556_1-Phosphatidyl-1D-myo-inositol 3,5-bisphosphate; C00047_L-Lysine; C04593_(2S,3R)-3-Hydroxybutane-1,2,3-tricarboxylate; C04475_1-Alkyl-2-acylglycerophosphoethanolamine; C00106_Uracil; C00570_CDP-ethanolamine; C00350_Phosphatidylethanolamine; C00508_L-Ribulose; C04036_1-Palmitoylglycerol 3-phosphate; C01589_Imidazole; C04308_Phosphatidyl-N-dimethylethanolamine; C09382_Costunolide; C01595_Linoleate; C00191_D-Glucuronate; C00504_Folate; C00392_Mannitol; C02737_Phosphatidylserine; C02679_Dodecanoic acid; C05402_Melibiose; C00073_L-Methionine; C00185_Cellobiose.

Boundary reactions, extracellular, leaves the system: C00416_Phosphatidate; C00448_trans,trans-Farnesyl diphosphate; C00137_myo-Inositol; C00130_IMP; C00078_L-Tryptophan; C00507_L-Rhamnose; M8432_L-lactate; C01530_Octadecanoic acid; C00794_D-Sorbitol; C08362_(9Z)-Hexadecenoic acid; C00135_L-Histidine; C01251_(R)-2-Hydroxybutane-1,2,4-tricarboxylate; C00075_UTP; C00105_UMP; C01194_1-Phosphatidyl-D-myo-inositol; C00295_Orotate; C00322_2-Oxoadipate; C01904_D-Arabitol; C00043_UDP-N-acetyl-alpha-D-glucosamine; C00101_Tetrahydrofolate; C02336_beta-D-Fructose; C01917_Gentamicin A; C05993_Acetyl adenylate; C00577_D-Glyceraldehyde; C01083_alpha,alpha-Trehalose; C00044_GTP; C00503_Erythritol; C12455_5-Aminopentanal; C00417_cis-Aconitate; C01190_Glucosylceramide; C00042_Succinate; C01346_dUDP; C01288_N-Acetyl-D-glucosaminylphosphatidylinositol; C02112_2-Acylglycerol; C00638_Long-chain fatty acid; C00916_Cephalosporin C.

Boundary reactions, cytoplasmic, leaves the system: C05330_Homocysteine; C00033_Acetate; e-Biomass_e-Biomass; C00283_Hydrogen sulfide; C00094_Sulfite; C00342_Thioredoxin; C00320_Thiosulfate.

Boundary reactions, extracellular, both ways: C00120_Biotin; C00059_Sulfate; C00031_D-Glucose; C00001; C00014_Ammonia; C00011; C00007_Oxygen; C00080_H+; C00009_Orthophosphate.

Subsystem: Drains pathway